# Cardiolipin Biosynthesis CL(18:4(6Z,9Z,12Z,15Z)/22:6(4Z,7Z,10Z,13Z,16Z,19Z)/20:3(11Z,14Z,17Z)/18:4(6Z,9Z,12Z,15Z)) (SMP0255972)

Organism: Homo sapiens
Category: Metabolite Pathway / Metabolic

## Description
Cardiolipin (CL) is an important component of the inner mitochondrial membrane where it constitutes about 20% of the total lipid composition. It is essential for the optimal function of numerous enzymes that are involved in mitochondrial energy metabolism (Wikipedia). Cardiolipin biosynthesis occurs mainly in the mitochondria, but there also exists an alternative synthesis route for CDP-diacylglycerol that takes place in the endoplasmic reticulum. This second route may supplement this pathway. All membrane-localized enzymes are coloured dark green in the image. First, dihydroxyacetone phosphate (or glycerone phosphate) from glycolysis is used by the cytosolic enzyme glycerol-3-phosphate dehydrogenase [NAD(+)] to synthesize sn-glycerol 3-phosphate. Second, the mitochondrial outer membrane enzyme glycerol-3-phosphate acyltransferase esterifies an acyl-group to the sn-1 position of sn-glycerol 3-phosphate to form 1-acyl-sn-glycerol 3-phosphate (lysophosphatidic acid or LPA). Third, the enzyme 1-acyl-sn-glycerol-3-phosphate acyltransferase converts LPA into phosphatidic acid (PA or 1,2-diacyl-sn-glycerol 3-phosphate) by esterifying an acyl-group to the sn-2 position of the glycerol backbone. PA is then transferred to the inner mitochondrial membrane to continue cardiolipin synthesis. Fourth, magnesium-dependent phosphatidate cytidylyltransferase catalyzes the conversion of PA into CDP-diacylglycerol. Fifth, CDP-diacylglycerol--glycerol-3-phosphate 3-phosphatidyltransferase synthesizes phosphatidylglycerophosphate (PGP). Sixth, phosphatidylglycerophosphatase and protein-tyrosine phosphatase dephosphorylates PGP to form phosphatidylglycerol (PG). Last, cardiolipin synthase catalyzes the synthesis of cardiolipin by transferring a phosphatidyl group from a second CDP-diacylglycerol to PG. It requires a divalent metal cation cofactor.

## Reactions among these elements
1. Dihydroxyacetone phosphate + NADH => Glycerol 3-phosphate + NAD; catalysed by Glycerol-3-phosphate dehydrogenase [NAD(+)], cytoplasmic (GPD1)
2. Stearidonoyl-CoA + Glycerol 3-phosphate => Coenzyme A + LysoPA(18:4(6Z,9Z,12Z,15Z)/0:0); catalysed by Glycerol-3-phosphate acyltransferase (GPAM)
3. LysoPA(18:4(6Z,9Z,12Z,15Z)/0:0) + Docosahexaenoyl-CoA => Coenzyme A + PA(18:4(6Z,9Z,12Z,15Z)/22:6(4Z,7Z,10Z,13Z,16Z,19Z)); catalysed by 1-Acyl-sn-glycerol-3-phosphate acyltransferase epsilon

## Proteins
Glycerol-3-phosphate dehydrogenase [NAD(+)], cytoplasmic (GPD1, P21695); 1-Acyl-sn-glycerol-3-phosphate acyltransferase epsilon (AGPAT5, Q9NUQ2); Phosphatidate cytidylyltransferase 2 (CDS2, O95674); CDP-diacylglycerol--glycerol-3-phosphate 3-phosphatidyltransferase, mitochondrial (PGS1, Q32NB8); Phosphatidylglycerophosphatase and protein-tyrosine phosphatase 1 (PTPMT1, Q8WUK0); Cardiolipin synthase (CRLS1, Q9UJA2); Glycerol-3-phosphate acyltransferase

## Genes in the diagram
GPAM

## Metabolites
Coenzyme A; Cytidine monophosphate; Cytidine triphosphate; Dihydroxyacetone phosphate; Docosahexaenoyl-CoA; Glycerol 3-phosphate; Hydrogen Ion; LysoPA(18:4(6Z,9Z,12Z,15Z)/0:0); NAD; NADH; PA(18:4(6Z,9Z,12Z,15Z)/22:6(4Z,7Z,10Z,13Z,16Z,19Z)); PG(16:0/16:0); Phosphate; Pyrophosphate; Stearidonoyl-CoA; Water

## References
PMID 16678169, PMID 21173190, PMID 22409430, PMID 18238778, PMID 16460752, PMID 24549054, PMID 7772607, PMID 14702039, PMID 17974005